Transport Nuclear in an organism or community that the file does not name
Subsystem of combined_model (LewisLabUCSD/celegans_reconciliation), a genome-scale metabolic model of an organism or community that the file does not name. It holds 45 reactions.

1. 35cGMP nuclear transport (35CGMPtn)
   3,5-Cyclic GMP [cytosol] <-> 3,5-Cyclic GMP [nucleus]

2. AMMONIA nuclear transport (diffusion) (AMMONIAtn)
   ammonia [cytosol] <-> ammonia [nucleus]

3. Red Thioredoxin nuclear transport (diffusion) (Rthioredtn)
   Reduced thioredoxin [cytosol] <-> Reduced thioredoxin [nucleus]

4. Oxidized Thioredoxin nuclear transport (diffusion) (Oxthioredtn)
   Oxidized thioredoxin [cytosol] <-> Oxidized thioredoxin [nucleus]

5. peptide (lysine) nuclear transport via diffusion (PEPLYStn)
   Peptidyl-L-lysine [cytosol] <-> Peptidyl-L-lysine [nucleus]

6. phosphatidylinositol 5 transport (diffusion) (PAI5pLtn)
   1-phosphatidyl-1D-myo-inositol 5-phosphate [cytosol] <-> 1-phosphatidyl-1D-myo-inositol 5-phosphate [nucleus]

7. phosphatidylinositol nuclear transport (diffusion) (PAILtn)
   Phosphatidylinositol [cytosol] <-> Phosphatidylinositol [nucleus]

8. acetyl-CoA transport, nuclear (ACCOAtn)
   Acetyl-CoA [cytosol] <-> Acetyl-CoA [nucleus]

9. Acetylcholin transport, nuclear trhough pores (ACHtn)
   Acetylcholine [nucleus] <-> Acetylcholine [cytosol]

10. S-adenosyl-L-homocysteine nuclear transport (AHCYStn)
   S-Adenosyl-L-homocysteine [cytosol] <-> S-Adenosyl-L-homocysteine [nucleus]

11. S-adenosyl-L-methionine nuclear transport (AMETtn)
   S-Adenosyl-L-methionine [cytosol] <-> S-Adenosyl-L-methionine [nucleus]

12. ATP diffusion in nucleus (ATPtn)
   ATP [cytosol] <-> ATP [nucleus]

13. Choline transport, nuclear through pores (CHOLtn)
   Choline [cytosol] <-> Choline [nucleus]

14. CO2 nuclear transport via diffusion (CO2tn)
   CO2 [nucleus] <-> CO2 [cytosol]

15. coenzyme A transport, nuclear (COAtn)
   CoA [cytosol] <-> CoA [nucleus]

16. CTP diffusion in nucleus (CTPtn)
   CTP [cytosol] <-> CTP [nucleus]

17. dATP diffusion in nucleus (DATPtn)
   dATP [cytosol] <-> dATP [nucleus]

18. cytidine  transport in nucleus (CYTDtn)
   Cytidine [cytosol] <-> Cytidine [nucleus]

19. dCTP diffusion in nucleus (DCTPtn)
   dCTP [cytosol] <-> dCTP [nucleus]

20. dGTP diffusion in nucleus (DGTPtn)
   dGTP [cytosol] <-> dGTP [nucleus]

21. dIDP nuclear transport (DIDPtn)
   dIDP [cytosol] <-> dIDP [nucleus]

22. dITP nuclear transport (DITPtn)
   dITP [cytosol] <-> dITP [nucleus]

23. dNAD transport, nuclear trhough pore (DNADtn)
   Deamino-NAD+ [cytosol] <-> Deamino-NAD+ [nucleus]

24. dTDP nuclear transport (DTDPtn)
   dTDP [cytosol] <-> dTDP [nucleus]

25. dTTP diffusion in nucleus (DTTPtn)
   dTTP [cytosol] <-> dTTP [nucleus]

26. dUDP nuclear transport (DUDPtn)
   dUDP [cytosol] <-> dUDP [nucleus]

27. dUMP nuclear transport (DUMPtn)
   dUMP [cytosol] <-> dUMP [nucleus]

28. deoxyuridine  transport in nucleus (DURItn)
   Deoxyuridine [cytosol] <-> Deoxyuridine [nucleus]

29. Formate transport, nuclear (FORtrn)
   Formate [cytosol] <-> Formate [nucleus]

30. GMP nuclear transport (GMPtn)
   GMP [cytosol] <-> GMP [nucleus]

31. GTP diffusion in nucleus (GTPtn)
   GTP [cytosol] <-> GTP [nucleus]

32. hydrogen peroxide nuclear transport (H2O2tn)
   Hydrogen peroxide [cytosol] <-> Hydrogen peroxide [nucleus]

33. water nuclear transport (H2Otn)
   H2O [nucleus] <-> H2O [cytosol]

34. L-lysine transport, nuclear (LYStn)
   L-lysine [cytosol] <-> L-lysine [nucleus]

35. NAD transport, nuclear through pores (NADtn)
   NAD+ [nucleus] <-> NAD+ [cytosol]

36. NADPH transport, nuclear through pores (NADPHtn)
   NADPH [nucleus] <-> NADPH [cytosol]

37. NICRNT transport, nuclear trhough pore (NICRNTtn)
   Nicotinate D-ribonucleotide [cytosol] <-> Nicotinate D-ribonucleotide [nucleus]

38. NMN transport, nuclear trhough pore (NMNtn)
   NMN [cytosol] <-> NMN [nucleus]

39. superoxide anion transport via diffusion (nucleus) (O2Stn)
   Superoxide anion [cytosol] <-> Superoxide anion [nucleus]

40. O2 nuclear transport (O2tn)
   O2 [cytosol] <-> O2 [nucleus]

41. phosphate transport, nuclear (PItn)
   Phosphate [nucleus] <-> Phosphate [cytosol]

42. Inorganic triphosphate transport through nuclear pore (PPPItn)
   Inorganic triphosphate [cytosol] <-> Inorganic triphosphate [nucleus]

43. Inorganic diphosphate transport through nuclear pore (PPItn)
   Diphosphate [cytosol] <-> Diphosphate [nucleus]

44. uridine  transport in nucleus (Uritn)
   Uridine [cytosol] <-> Uridine [nucleus]

45. IDP nuclear transport (IDPtn)
   IDP [cytosol] <-> IDP [nucleus]